PneurophiliaMK1 (maureencarey/paradigm): Cell Envelope Biosynthesis
Organism: an organism or community that the file does not name
12 reactions and 4 genes.
The model file names no subsystems; reactions are grouped by the subsystem or pathway that their identifiers have in BiGG, VMH, KEGG or MetaCyc, so a group may be only a fragment of its pathway.

1. Glucosamine-1-phosphate N-acetyltransferase, EC 2.3.1.157, 2.3.1.4
   Acetyl-CoA + D-Glucosamine 1-phosphate -> N-Acetyl-D-glucosamine 1-phosphate + Coenzyme A + H+  (cytosol)
   Genes: M153_1295900081-t31_1-p1

2. UDP-N-acetylglucosamine diphosphorylase, EC 2.7.7.23
   N-Acetyl-D-glucosamine 1-phosphate + H+ + UTP -> Diphosphate + UDP-N-acetyl-D-glucosamine  (cytosol)
   Genes: M153_1295900081-t31_1-p1

3. Mannose-1-phosphate guanylyltransferase (GDP), EC 2.7.7.22
   GDP + H+ + D-Mannose 1-phosphate -> GDP-D-mannose + Phosphate  (cytosol)
   Genes: M153_1295900081-t31_1-p1

4. UTP-glucose-1-phosphate uridylyltransferase (irreversible), EC 2.7.7.64, 2.7.7.9
   D-Glucose 1-phosphate + H+ + UTP -> Diphosphate + UDPglucose  (cytosol)
   Genes: M153_1295900081-t31_1-p1 or M153_3750002323-t31_1-p1

5. Alpha-D-glucose cytidylyltransferase, EC 2.7.7.33
   CTP + D-Glucose 1-phosphate + H+ -> CDP-glucose + Diphosphate  (cytosol)
   Genes: M153_1295900081-t31_1-p1

6. Glucose-1-phosphate thymidylyltransferase, EC 2.7.7.24
   DTTP + D-Glucose 1-phosphate + H+ -> DTDPglucose + Diphosphate  (cytosol)
   Genes: M153_1295900081-t31_1-p1

7. Phosphoglucosamine mutase, EC 5.4.2.10
   D-Glucosamine 1-phosphate -> D-Glucosamine 6-phosphate  (cytosol)
   Genes: M153_23090002134-t31_1-p1

8. Glutamine-fructose-6-phosphate transaminase, EC 2.6.1.16
   D-Fructose 6-phosphate + L-Glutamine -> D-Glucosamine 6-phosphate + L-Glutamate  (cytosol)
   Genes: M153_4970005531-t31_1-p1

9. Fatty-acid-CoA thioesterase (tetradecenoate)
   H2O + Tetradecenoyl-CoA (n-C14:1CoA) -> Coenzyme A + H+ + Tetradecenoate (n-C14:1)  (cytosol)

10. Acyl-[acyl-carrier-protein] synthetase  (n-C14:1), EC 6.2.1.20
   Acyl carrier protein + ATP + Tetradecenoate (n-C14:1) -> AMP + Diphosphate + Cis-tetradec-7-enoyl-[acyl-carrier protein] (n-C14:1)  (cytosol)

11. Acyl-[acyl-carrier-protein] synthetase  (n-C12:0), EC 6.2.1.
   Acyl carrier protein + ATP + Dodecanoate (n-C12:0) -> AMP + Dodecanoyl-ACP (n-C12:0ACP) + Diphosphate  (cytosol)

12. Acyl-[acyl-carrier-protein] synthetase  (n-C18:1)
   Acyl carrier protein + ATP + Octadecenoate (n-C18:1) -> AMP + Cis-octadec-11-enoyl-[acyl-carrier protein] (n-C18:1) + Diphosphate  (cytosol)